One subsystem of Bacteroides sp. 20_3 (Tharos-ux/miscoto_tp), a genome-scale metabolic model of Parabacteroides sp. 20_3: 10 reactions and 7 genes.

- H+ + pyruvate + Glyceraldehyde 3-phosphate -> CO2 + 1-deoxy-D-xylulose 5-phosphate in the cytosol. 1-deoxy-D-xylulose 5-phosphate synthase (EC 4.1.3.37), encoded by 0000000.0.peg.3483.
- H+ + NADPH + 1-deoxy-D-xylulose 5-phosphate <-> NADP+ + 2-C-methyl-D-erythritol 4-phosphate in the cytosol. 1-deoxy-D-xylulose reductoisomerase, reversible (EC 1.1.1.267), encoded by 0000000.0.peg.3633.
- H+ + CTP + 2-C-methyl-D-erythritol 4-phosphate -> Diphosphate + 4-(cytidine 5-diphospho)-2-C-methyl-D-erythritol in the cytosol. 2-C-methyl-D-erythritol 4-phosphate cytidylyltransferase (EC 2.7.7.60), encoded by 0000000.0.peg.3535.
- ATP + 4-(cytidine 5-diphospho)-2-C-methyl-D-erythritol -> H+ + ADP + 2-phospho-4-(cytidine 5-diphospho)-2-C-methyl-D-erythritol in the cytosol. 4-(cytidine 5-diphospho)-2-C-methyl-D-erythritol kinase (EC 2.7.1.148), encoded by 0000000.0.peg.3078.
- 2-phospho-4-(cytidine 5-diphospho)-2-C-methyl-D-erythritol -> CMP + 2-C-methyl-D-erythritol 2,4-cyclodiphosphate in the cytosol. 2-C-methyl-D-erythritol 2,4-cyclodiphosphate synthase (EC 4.6.1.12), encoded by 0000000.0.peg.3392.
- NADH + 2-C-methyl-D-erythritol 2,4-cyclodiphosphate -> H2O + NAD+ + 1-hydroxy-2-methyl-2-(E)-butenyl 4-diphosphate in the cytosol. 2C-methyl-D-erythritol 2,4 cyclodiphosphate dehydratase (EC 1.17.7.1), encoded by 0000000.0.peg.4807.
- H+ + NADH + 1-hydroxy-2-methyl-2-(E)-butenyl 4-diphosphate -> H2O + NAD+ + Dimethylallyl diphosphate in the cytosol. 1-hydroxy-2-methyl-2-(E)-butenyl 4-diphosphate reductase (dmpp) (EC 1.17.1.2), encoded by 0000000.0.peg.835.
- H+ + NADPH + 1-hydroxy-2-methyl-2-(E)-butenyl 4-diphosphate <-> NADP+ + H2O + Dimethylallyl diphosphate in the cytosol. 4-hydroxy-3-methylbut-2-enyl diphosphate reductase (NADP), reversible (EC 1.17.1.2), encoded by 0000000.0.peg.835.
- H+ + NADH + 1-hydroxy-2-methyl-2-(E)-butenyl 4-diphosphate -> H2O + NAD+ + Isopentenyl diphosphate in the cytosol. 1-hydroxy-2-methyl-2-(E)-butenyl 4-diphosphate reductase (ipdp) (EC 1.17.1.2), encoded by 0000000.0.peg.835.
- H+ + NADPH + 1-hydroxy-2-methyl-2-(E)-butenyl 4-diphosphate -> NADP+ + H2O + Isopentenyl diphosphate in the cytosol. isopentenyl-diphosphateNAD(P)+ oxidoreductase (EC 1.17.1.2), encoded by 0000000.0.peg.835.

Subsystem: Terpenoid backbone biosynthesis